A KEGG organism pathway
Organism: Rickettsia rickettsii Brazil (Prokaryotes > Bacteria > Alphaproteobacteria > Rickettsia)
Projected from a reference pathway through KEGG orthologs, so not all of it need apply to this organism.

## Reaction sequence 1
(1) (S)-Malate <=> Pyruvate + CO2. (S)-Malate + NADP+ <=> Pyruvate + CO2 + NADPH + H+ (R00216, EC 1.1.1.40). Catalysed by malate dehydrogenase (oxaloacetate-decarboxylating)(NADP+): RPN_04050.
(2) Pyruvate => Phosphoenolpyruvate. ATP + Pyruvate + Orthophosphate <=> AMP + Phosphoenolpyruvate + Diphosphate (R00206, EC 2.7.9.1). Catalysed by pyruvate, orthophosphate dikinase: RPN_03105.

## Further reactions
* D-Ribose 5-phosphate <=> D-Ribulose 5-phosphate (R01056, EC 5.3.1.6). Catalysed by ribose 5-phosphate isomerase B: RPN_04635.
* Oxaloacetate => (S)-Malate. (S)-Malate + NAD+ <=> Oxaloacetate + NADH + H+ (R00342, EC 1.1.1.37). Catalysed by malate dehydrogenase: RPN_03980.

This pathway is Carbon fixation in photosynthetic organisms - Rickettsia rickettsii Brazil.
KEGG pathway rrb00710
Class: Metabolism > Energy metabolism

## Modules complete in this genome
* CAM (Crassulacean acid metabolism), light (M00169)
